One subsystem of Gut microbiome atlas model msp_0135, a genome-scale metabolic model of [Clostridium] clostridioforme 2 (metagenomic species pangenome msp_0135): 3 reactions.
The model file names no subsystems; reactions are grouped by the subsystem or pathway that their identifiers have in BiGG, VMH, KEGG or MetaCyc, so a group may be only a fragment of its pathway.

1. CTP:3-deoxy-D-manno-octulosonate cytidylyltransferase, EC 2.7.7.38
   CTP + KDO -> PPi + CMP-KDO  (cytosol)

2. sedoheptulose 7-phosphate isomerase, EC 5.-.-.-
   Sedoheptulose7-phosphate <-> D-Glycero-D-manno-heptose7-phosphate  (cytosol)

3. D-glycero-D-manno-heptose 1,7-bisphosphate phosphatase, EC 3.1.-.-
   H2O + D-Glycero-D-manno-heptose1-7-bisphosphate -> Phosphate + H+ + D-Glycero-D-manno-heptose1-phosphate  (cytosol)

Subsystem: Lipopolysaccharide biosynthesis